Terpenoid backbone biosynthesis in Neisseria weaveri
Subsystem of 28091.9 (emmamglass/PATHGENN), a genome-scale metabolic model of Neisseria weaveri. It holds 11 reactions and 10 genes.
The model file names no subsystems; reactions are grouped by the subsystem or pathway that their identifiers have in BiGG, VMH, KEGG or MetaCyc, so a group may be only a fragment of its pathway.
Identifiers like nwe:SAMEA3174300_1164 are KEGG genes, often of other species, which seem to stand in for this genome's matching genes.

- 2-C-methyl-D-erythritol2-4-cyclodiphosphate + CMP -> 2-phospho-4--cytidine5-diphospho-2-C-methyl-D-erythritol in the cytosol. 2-C-methyl-D-erythritol 2,4-cyclodiphosphate synthase (EC 4.6.1.12), encoded by nwe:SAMEA3174300_1164.
- 4--cytidine5-diphospho-2-C-methyl-D-erythritol + ATP <-> ADP + H+ + 2-phospho-4--cytidine5-diphospho-2-C-methyl-D-erythritol in the cytosol. Cdp-Me Kinase (EC 2.7.1.148), encoded by nwe:SAMEA3174300_0290.
- 2-C-methyl-D-erythritol4-phosphate + NADP <-> NADPH + H+ + 1-deoxy-D-xylulose5-phosphate in the cytosol. 1-Deoxy-D-xylulose-5-phosphate isomeroreductase (EC 1.1.1.267), encoded by nwe:SAMEA3174300_1541.
- 2 H+ + 2-C-methyl-D-erythritol2-4-cyclodiphosphate + 2 Reducedferredoxin <-> H2O + 1-Hydroxy-2-methyl-2-butenyl 4-diphosphate + 2 Oxidizedferredoxin in the cytosol. (E)-4-hydroxy-3-methylbut-2-en-1-yl-diphosphate:oxidized ferredoxin (EC 1.17.7.1), encoded by nwe:SAMEA3174300_0368.
- 1-Hydroxy-2-methyl-2-butenyl 4-diphosphate + NADH + H+ -> H2O + NAD + DMAPP in the cytosol. (E)-4-hydroxy-3-methylbut-2-en-1-yl diphosphate reductase (EC 1.17.1.2), encoded by nwe:SAMEA3174300_0311 or sth:STH1670.
- Isopentenyldiphosphate <-> DMAPP in the cytosol. Isopentenylpyrophosphate Isomerase (EC 5.3.3.2), encoded by mut:GVT53_08920.
- Isopentenyldiphosphate + DMAPP -> PPi + H+ + Geranyldiphosphate in the cytosol. (2E,6E)-farnesyl diphosphate synthetase (EC 2.5.1.1), encoded by nwe:SAMEA3174300_1752.
- Geranyldiphosphate + Isopentenyldiphosphate -> PPi + H+ + Farnesyldiphosphate in the cytosol. (2E,6E)-farnesyl diphosphate synthase (EC 2.5.1.10), encoded by nwe:SAMEA3174300_1752.
- Farnesyldiphosphate + 5 Isopentenyldiphosphate -> 5 PPi + 5 H+ + Farnesylfarnesylgeraniol in the cytosol. (2E,6E)-Farnesyl-Diphosphate:Isopentenyl-Diphosphate Farnesyltranstransferase (Adding 5 Isopentenyl Units) (EC 2.5.1.90), encoded by nwe:SAMEA3174300_2003.
- NADPH + H+ + 1-Hydroxy-2-methyl-2-butenyl 4-diphosphate -> H2O + NADP + Isopentenyldiphosphate in the cytosol. (E)-4-hydroxy-3-methylbut-2-en-1-yl diphosphate reductase (EC 1.17.1.2), encoded by nwe:SAMEA3174300_0311 or sth:STH1670.
- trans,trans,cis-Geranylgeranyl diphosphate + 7 Isopentenyldiphosphate -> 7 PPi + 7 H+ + Bactoprenyl diphosphate in the cytosol. Di-Trans,Poly-Cis-Decaprenyl-Diphosphate:Isopentenyl-Diphosphate (EC 2.5.1.31), encoded by nwe:SAMEA3174300_1543.

Genes: mut:GVT53_08920, nwe:SAMEA3174300_1164, nwe:SAMEA3174300_0311, sth:STH1670, nwe:SAMEA3174300_2003, nwe:SAMEA3174300_1541, nwe:SAMEA3174300_1543, nwe:SAMEA3174300_0290, nwe:SAMEA3174300_1752, nwe:SAMEA3174300_0368